Bdellovibrio_bacteriovorus_HD100_SEED_model (yw595/SEED): Formaldehyde assimilation: Ribulose monophosphate pathway
Organism: Bdellovibrio bacteriovorus HD100
4 reactions and 3 genes.

1. beta-D-Glucose 6-phosphate ketol-isomerase (rxn02380), EC 5.3.1.9
   beta-D-Glucose 6-phosphate <-> D-fructose-6-phosphate  (cytosol)
   Genes: peg.675

2. D-Glucose-6-phosphate ketol-isomerase (rxn00558), EC 5.3.1.9
   D-glucose-6-phosphate <-> D-fructose-6-phosphate  (cytosol)
   Genes: peg.675

3. L-Glutamine:D-fructose-6-phosphate aminotransferase (hexose (rxn00555), EC 2.6.1.16
   L-Glutamine + D-fructose-6-phosphate <-> L-Glutamate + D-Glucosamine phosphate  (cytosol)
   Genes: peg.3136

4. D-Fructose-1,6-bisphosphate D-glyceraldehyde-3-phosphate-lyase (rxn00786), EC 4.1.2.13
   D-fructose-1,6-bisphosphate <-> Glycerone-phosphate + Glyceraldehyde3-phosphate  (cytosol)
   Genes: peg.2137

Genes: peg.675, peg.2137, peg.3136